Nostoc-punctiforme (paromita98/RECONSTRUCTION-OF-GENOME-SCALE-METABOLIC-MODEL): chlorogenic acid biosynthesis II
Organism: Nostoc punctiforme
6 reactions and 1 gene.

reaction | equation | compartment | EC | gene rule | PMID
rxn01182_c0: 4-Coumarate:CoA ligase (AMP-forming) | ATP + CoA + 4-Coumarate -> PPi + H+ + AMP + 4-Coumaroyl-CoA | cytosol | 6.2.1.12 | - | -
rxn01427_c0: Caffeate:CoA ligase (AMP-forming) | ATP + CoA + Caffeate -> PPi + H+ + AMP + Caffeoyl-CoA | cytosol | 6.2.1.12 | - | -
rxn01571_c0: Ferulate:CoA ligase (AMP-forming) | ATP + CoA + Ferulate -> PPi + H+ + AMP + Feruloyl-CoA | cytosol | 6.2.1.34 | NC_010628_1_2510870_2509419 | -
rxn01590_c0: Sinapate:CoA ligase (AMP-forming) | ATP + CoA + Sinapate -> PPi + H+ + AMP + Sinapoyl-CoA | cytosol | 6.2.1.12 | - | -
rxn01613_c0: trans-Cinnamate:CoA ligase (AMP-forming) | ATP + CoA + (E)-Cinnamate -> PPi + H+ + AMP + Cinnamoyl-CoA | cytosol | 6.2.1.12 | - | -
rxn04437_c0: 4-coumarate:CoA ligase (AMP-forming) | ATP + CoA + 5-Hydroxyferulate -> PPi + AMP + 5-Hydroxyferuloyl-CoA | cytosol | 6.2.1.12 | - | -